AGORA2 Klebsiella pneumoniae subsp pneumoniae 12 3578: Pyruvate metabolism
Organism: Klebsiella pneumoniae subsp pneumoniae 12 3578
39 reactions and 86 genes.
Reactions are grouped by the subsystem they have in other AGORA2 strains.

1. S-(2-Hydroxyacyl)glutathione hydrolase
   Water + S-(2-Hydroxyacyl)glutathione <=> 2-Hydroxy carboxylate + Reduced glutathione  (cytoplasm)
   Genes: WP_004205174.1

2. Lactoylglutathione Lyase, EC 4.4.1.5
   Reduced glutathione + methylglyoxal => (R)-S-lactoylglutathionate(1-)  (cytoplasm)
   Genes: J175_RS0124285 or WP_004202879.1

3. Hydroxyacylglutathione Hydrolase, EC 3.1.2.6
   Water + (R)-S-lactoylglutathionate(1-) => Reduced glutathione + proton + D-lactate  (cytoplasm)
   Genes: WP_004204618.1 or J175_RS0126635 or WP_004205174.1

4. D-Lactate dehydrogenase irreversible, EC 1.1.2.4, 1.1.2.5
   2 Ferricytochrome c + D-lactate => 2 Ferrocytochrome C + 2 proton + Pyruvate  (cytoplasm)
   Genes: J175_RS0106720 or J175_RS0101500 or WP_004201602.1

5. 2-aceto-2-hydroxybutanoate synthase, EC 2.2.1.6
   2-Oxobutanoate + proton + Pyruvate => (S)-2-Aceto-2-hydroxybutanoate + Carbon dioxide  (cytoplasm)
   Genes: WP_017899674.1 or WP_017899575.1

6. acetylenedicarboxylate carboxy-lyase (pyruvate-forming)
   Acetylenedicarboxylate + Water + proton <=> Carbon dioxide + Pyruvate  (cytoplasm)
   Genes: WP_017899227.1

7. 4-hydroxy-2-oxohexanoate pyruvate-lyase (propanal-forming)
   Propanal + Pyruvate <=> 4-Hydroxy-2-oxohexanoate  (cytoplasm)
   Genes: WP_017901280.1 or J175_RS0126265

8. D-Lactate Dehydrogenase, EC 1.1.1.28
   D-lactate + Nicotinamide adenine dinucleotide <=> proton + Nicotinamide adenine dinucleotide - reduced + Pyruvate  (cytoplasm)
   Genes: WP_004201602.1 or J175_RS0106720 or J175_RS0101500 or J175_RS0106720 or J175_RS0101500 or WP_004201602.1

9. pyruvaldehyde NAD oxidoreductase
   Water + methylglyoxal + Nicotinamide adenine dinucleotide <=> 2 proton + Nicotinamide adenine dinucleotide - reduced + Pyruvate  (cytoplasm)
   Genes: WP_017899116.1

10. pyruvate formate lyase, EC 2.3.1.54
   Coenzyme A + Pyruvate => Acetyl-CoA + Formate  (cytoplasm)
   Genes: J175_RS0111870 or J175_RS0104890 or J175_RS0117645 or J175_RS0107725 or J175_RS0108095 or J175_RS0115265 or J175_RS0108090 or J175_RS0107720 or J175_RS0115260 or J175_RS0104895

11. acetaldehyde dehydrogenase (acetylating), EC 1.2.1.10
   Acetaldehyde + Coenzyme A + Nicotinamide adenine dinucleotide <=> Acetyl-CoA + proton + Nicotinamide adenine dinucleotide - reduced  (cytoplasm)
   Genes: WP_017899142.1 or WP_017901281.1 or J175_RS0104875 or J175_RS0121605

12. Acetyl-CoA:carbon-dioxide ligase (ADP-forming), EC 6.4.1.2
   Acetyl-CoA + Carboxybiotin-carboxyl-carrier protein => Holocarboxylase (biotin covalent bound to Lys residue of apoC) + Malonyl-CoA  (cytoplasm)
   Genes: J175_RS0108475 and J175_RS0120490

13. Pyruvate-flavodoxin oxidoreductase (EC 1.2.7.-), EC 1.2.7.1
   Acetyl-CoA + Carbon dioxide + Reduced ferredoxin <=> Coenzyme A + Oxidized ferredoxin + proton + Pyruvate  (cytoplasm)
   Genes: J175_RS0101515

14. pyruvate oxidase, EC 1.2.2.2
   Water + Pyruvate + Ubiquinone-8 => Acetate + Carbon dioxide + Ubiquinol-8  (cytoplasm)
   Genes: J175_RS0107590

15. acetate kinase, EC 2.7.2.1
   Acetate + ATP <=> Acetyl phosphate + ADP  (cytoplasm)
   Genes: J175_RS0108580 or J175_RS0111875 or WP_004205466.1 or J175_RS0111875

16. acylphosphatase (2), EC 3.6.1.7
   Acetyl phosphate + Water => Acetate + proton + hydrogenphosphate  (cytoplasm)
   Genes: J175_RS0108015

17. phosphotransacetylase, EC 2.3.1.8
   Acetyl-CoA + hydrogenphosphate <=> Acetyl phosphate + Coenzyme A  (cytoplasm)
   Genes: WP_004201759.1 or J175_RS0108575

18. pyruvate decarboxylase, EC 4.1.1.1
   proton + Pyruvate => Acetaldehyde + Carbon dioxide  (cytoplasm)
   Genes: J175_RS0108300 or J175_RS0108300

19. Formate-hydrogen lyase, EC 1.2.1.2, 1.12.1.2
   Formate + proton => Carbon dioxide + Hydrogen  (cytoplasm)

20. D-lactate dehydrogenase, EC 1.1.2.4
   D-lactate + Ubiquinone-8 => Pyruvate + Ubiquinol-8  (cytoplasm)
   Genes: WP_004201602.1 or J175_RS0106720 or J175_RS0101500

21. L-Citramalyl-CoA hydro-lyase
   (3S)-citramalyl-CoA(5-) <=> Water + itaconyl-CoA(5-)  (cytoplasm)
   Genes: J175_RS0109850

22. aldehyde dehydrogenase (aminoacetaldehyde, nad[c]), EC 1.2.1.3
   Aminoacetaldehyde + Water + Nicotinamide adenine dinucleotide <=> Glycine + 2 proton + Nicotinamide adenine dinucleotide - reduced  (cytoplasm)
   Genes: WP_017900624.1 or WP_017900837.1 or J175_RS0126405 or WP_017898961.1 or WP_004203784.1 or WP_004204088.1 or J175_RS0110930 or J175_RS0122255 or J175_RS0120060

23. acetoin dehydrogenase, EC 1.1.1.5
   (R)-Acetoin + Nicotinamide adenine dinucleotide => Diacetyl + proton + Nicotinamide adenine dinucleotide - reduced  (cytoplasm)
   Genes: J175_RS0109015

24. (R)-Acetoin racemase
   (R)-Acetoin <=> (S)-Acetoin  (cytoplasm)
   Genes: WP_004202179.1 or J175_RS0113170

25. 2-Oxogluterate synthase, EC 1.2.4.2, 1.8.1.4, 2.3.1.61
   Carbon dioxide + Nicotinamide adenine dinucleotide - reduced + Succinyl-CoA => 2-Oxoglutarate + Coenzyme A + Nicotinamide adenine dinucleotide  (cytoplasm)
   Genes: J175_RS0127695 or J175_RS0127690 or WP_017899796.1

26. alcohol dehydrogenase (glycerol), EC 1.1.1.1
   D-Glyceraldehyde + proton + Nicotinamide adenine dinucleotide - reduced <=> Glycerol + Nicotinamide adenine dinucleotide  (cytoplasm)
   Genes: WP_017899997.1 or J175_RS0118830 or J175_RS0111990 or WP_032447011.1 or WP_004205104.1 or WP_004178400.1 or J175_RS0108725 or J175_RS0121605 or J175_RS0113745 or WP_017899144.1 or WP_017898736.1 or WP_017898671.1 or J175_RS0121420

27. alcohol dehydrogenase (butanol), EC 1.1.1.-
   butanol + Nicotinamide adenine dinucleotide <=> Butanal + proton + Nicotinamide adenine dinucleotide - reduced  (cytoplasm)
   Genes: unknown gene and J175_RS0108825

28. Dihydroxyacetone phosphotransferase, EC 2.7.1.121
   glycerone + Phosphoenolpyruvate => Dihydroxyacetone phosphate + Pyruvate  (cytoplasm)
   Genes: J175_RS0110315 or J175_RS0110315 or J175_RS0110315 or J175_RS0110320 or J175_RS0110315 or J175_RS0110325

29. Methylglyoxal Synthase, EC 4.2.3.3
   Dihydroxyacetone phosphate => methylglyoxal + hydrogenphosphate  (cytoplasm)
   Genes: WP_004201439.1 or J175_RS0107985

30. 2-Hydroxyethylenedicarboxylate hydro-lyase
   enol-Oxaloacetate <=> Acetylenedicarboxylate + Water  (cytoplasm)
   Genes: WP_017899227.1

31. Lactaldehyde Dehydrogenase, EC 1.2.1.22
   Water + (S)-lactaldehyde + Nicotinamide adenine dinucleotide => 2 proton + L-lactate + Nicotinamide adenine dinucleotide - reduced  (cytoplasm)
   Genes: J175_RS0111445 or J175_RS0101195

32. S lactate acetaldehyde lyase formate forming
   L-lactate => Acetaldehyde + Formate  (cytoplasm)
   Genes: J175_RS0125740

33. L-Lactate dehydrogenase, irreversible
   2 Ferricytochrome c + L-lactate => 2 Ferrocytochrome C + 2 proton + Pyruvate  (cytoplasm)
   Genes: WP_017900360.1 or J175_RS0122375 or J175_RS0114160 or J175_RS0117225

34. L-Lactate dehydrogenase (ubiquinone), EC 1.1.2.3
   L-lactate + Ubiquinone-8 => Pyruvate + Ubiquinol-8  (cytoplasm)
   Genes: WP_017900360.1 or J175_RS0122375 or J175_RS0114160 or J175_RS0117225

35. L-Lactate dehydrogenase (menaquinone), EC 1.1.2.3
   L-lactate + Menaquinone 8 => Menaquinol 8 + Pyruvate  (cytoplasm)
   Genes: WP_017900360.1 or J175_RS0122375 or J175_RS0117225 or J175_RS0114160

36. Lactaldehyde Dehydrogenase, EC 1.2.1.23
   Water + (R)-lactaldehyde + Nicotinamide adenine dinucleotide => 2 proton + D-lactate + Nicotinamide adenine dinucleotide - reduced  (cytoplasm)
   Genes: WP_017899116.1

37. Lactaldehyde reductase (glycolaldehyde)
   glycolaldehyde + proton + Nicotinamide adenine dinucleotide - reduced <=> 1,2-Ethanediol + Nicotinamide adenine dinucleotide  (cytoplasm)
   Genes: WP_004205528.1 or J175_RS0105365 or WP_017899829.1

38. Malic Enzyme (NADP), EC 1.1.1.40
   L-malate + Nicotinamide adenine dinucleotide phosphate => Carbon dioxide + Nicotinamide adenine dinucleotide phosphate - reduced + Pyruvate  (cytoplasm)
   Genes: J175_RS0118135

39. phosphoenolpyruvate carboxylase, EC 4.1.1.31
   Carbon dioxide + Water + Phosphoenolpyruvate => proton + Oxaloacetate + hydrogenphosphate  (cytoplasm)
   Genes: WP_017899812.1 or J175_RS0111250

Genes: WP_004205174.1, J175_RS0109850, WP_017900624.1, WP_017900837.1, J175_RS0126405, WP_017898961.1, WP_004203784.1, WP_004204088.1, J175_RS0110930, J175_RS0122255, J175_RS0120060, WP_017899142.1, WP_017901281.1, J175_RS0104875, J175_RS0121605, J175_RS0108475, J175_RS0120490, WP_017899674.1, WP_017899575.1, J175_RS0108580, J175_RS0111875, WP_004205466.1, J175_RS0109015, WP_017899227.1, WP_004202179.1, J175_RS0113170, J175_RS0108015, J175_RS0127695, J175_RS0127690, WP_017899796.1, WP_017899997.1, J175_RS0118830, J175_RS0111990, WP_032447011.1, WP_004205104.1, WP_004178400.1, J175_RS0108725, J175_RS0113745, WP_017899144.1, WP_017898736.1, WP_017898671.1, J175_RS0121420, J175_RS0108825, J175_RS0110315, J175_RS0110320, J175_RS0110325, J175_RS0106720, J175_RS0101500, WP_004201602.1, WP_004204618.1, J175_RS0126635, WP_017901280.1, J175_RS0126265, J175_RS0125740, J175_RS0111445, J175_RS0101195, WP_017899116.1, WP_004205528.1, J175_RS0105365, WP_017899829.1, J175_RS0124285, WP_004202879.1, WP_017900360.1, J175_RS0122375, J175_RS0114160, J175_RS0117225, J175_RS0118135, WP_004201439.1, J175_RS0107985, J175_RS0111870, J175_RS0104890, J175_RS0117645, J175_RS0107725, J175_RS0108095, J175_RS0115265, J175_RS0108090, J175_RS0107720, J175_RS0115260, J175_RS0104895, J175_RS0101515, J175_RS0107590, WP_017899812.1, J175_RS0111250, WP_004201759.1, J175_RS0108575, J175_RS0108300